Organism: Homo sapiens
Category: Metabolic

Summary
A triglyceride (TG, triacylglycerol, TAG, or triacylglyceride) is an ester derived from glycerol and three fatty acids. Triglycerides are the main constituents of body fat in humans and other animals, as well as vegetable fat. They are also present in the blood to enable the bidirectional transference of adipose fat and blood glucose from the liver, and are a major component of human skin oils. (Wikipedia) De novo biosynthesis of triglycerides is also known as the phosphatidic acid pathway, and it is mainly associated with the liver and adipose tissue. All membrane-localized enzymes are coloured dark green in the image. First, dihydroxyacetone phosphate (or glycerone phosphate) from glycolysis is used by the cytosolic enzyme glycerol-3-phosphate dehydrogenase [NAD(+)] to synthesize sn-glycerol 3-phosphate. Second, the mitochondrial outer membrane enzyme glycerol-3-phosphate acyltransferase esterifies an acyl-group to the sn-1 position of sn-glycerol 3-phosphate to form 1-acyl-sn-glycerol 3-phosphate (lysophosphatidic acid or LPA). The next three steps are localized to the endoplasmic reticulum membrane. The enzyme 1-acyl-sn-glycerol-3-phosphate acyltransferase converts LPA into phosphatidic acid (1,2-diacyl-sn-glycerol 3-phosphate) by esterifying an acyl-group to the sn-2 position of the glycerol backbone. Next, magnesium-dependent phosphatidate phosphatase catalyzes the conversion of phosphatidic acid into diacylglycerol. Last, the enzyme diacylglycerol O-acyltransferase synthesizes triacylglycerol from diacylglycerol and a fatty acyl-CoA.

Steps
1. NADH + Dihydroxyacetone phosphate + Hydrogen Ion => NAD + Glycerol 3-phosphate; catalyst: Glycerol-3-phosphate dehydrogenase [NAD(+)], cytoplasmic (GPD1)
2. Myristoleoyl-CoA + Glycerol 3-phosphate => Coenzyme A + LPA(14:1(9Z)/0:0); catalyst: Glycerol-3-phosphate acyltransferase 1, mitochondrial (GPAM)
3. LPA(14:1(9Z)/0:0) + Docosadienoyl-CoA => Coenzyme A + PA(14:1(9Z)/22:2(13Z,16Z)); catalyst: 1-acyl-sn-glycerol-3-phosphate acyltransferase alpha (AGPAT1)
4. PA(14:1(9Z)/22:2(13Z,16Z)) + Water => DG(14:1(9Z)/22:2(13Z,16Z)/0:0) + Phosphate; catalyst: Phosphatidate phosphatase LPIN1 (LPIN1)
5. Clupanodonoyl-CoA + DG(14:1(9Z)/22:2(13Z,16Z)/0:0) => Coenzyme A + TG(14:1(9Z)/22:2(13Z,16Z)/22:5(7Z,10Z,13Z,16Z,19Z)); catalyst: Diacylglycerol O-acyltransferase 1 (DGAT1)

Linked pathways
Glycolysis via Dihydroxyacetone phosphate

Proteins
Glycerol-3-phosphate acyltransferase 1, mitochondrial (GPAM, Q9HCL2); Glycerol-3-phosphate dehydrogenase [NAD(+)], cytoplasmic (GPD1, P21695); 1-acyl-sn-glycerol-3-phosphate acyltransferase alpha (AGPAT1, Q99943); Diacylglycerol O-acyltransferase 1 (DGAT1, O75907); Phosphatidate phosphatase LPIN1 (LPIN1, Q14693)

Metabolites
Clupanodonoyl-CoA; Coenzyme A; DG(14:1(9Z)/22:2(13Z,16Z)/0:0); Dihydroxyacetone phosphate; Docosadienoyl-CoA; Glycerol 3-phosphate; Hydrogen Ion; LPA(14:1(9Z)/0:0); Myristoleoyl-CoA; NAD; NADH; PA(14:1(9Z)/22:2(13Z,16Z)); Phosphate; TG(14:1(9Z)/22:2(13Z,16Z)/22:5(7Z,10Z,13Z,16Z,19Z)); Water

References
PMID 18238778, PMID 21873652, PMID 16214399, PMID 8944226, PMID 24549054, PMID 7772607, PMID 14702039, PMID 17974005

Pathway: De Novo Triacylglycerol Biosynthesis TG(14:1(9Z)/22:2(13Z,16Z)/22:5(7Z,10Z,13Z,16Z,19Z)) (SMP0021018, PW021893)